Methylglyoxal Metabolism in an organism or community that the file does not name
Subsystem of NT5052 (franciscozorrilla/melanie_screen_GEMs), a genome-scale metabolic model of an organism or community that the file does not name. It holds 5 reactions and 5 genes.
The model file names no subsystems; reactions are grouped by the subsystem or pathway that their identifiers have in BiGG, VMH, KEGG or MetaCyc, so a group may be only a fragment of its pathway.

reaction | equation | compartment | EC | gene rule | PMID
Lacaldehyde reductase (R-propane-1,2-diol forming) | H+ + D-Lactaldehyde + Nicotinamide adenine dinucleotide - reduced <-> (R)-Propane-1,2-diol + Nicotinamide adenine dinucleotide | cytosol | 1.1.1.77 | NZ_JADNLF010000017_1_23 | -
Methylglyoxal synthase | Dihydroxyacetone phosphate -> Methylglyoxal + Phosphate | cytosol | 4.2.3.3 | NZ_JADNLF010000007_1_173 (can also be spontaneous) | -
Aldose reductase (methylglyoxal) | H+ + Methylglyoxal + Nicotinamide adenine dinucleotide phosphate - reduced -> Acetol + Nicotinamide adenine dinucleotide phosphate | cytosol | 1.1.1.- | NZ_JADNLF010000014_1_28 | -
Lactoylglutathione lyase | Reduced glutathione + Methylglyoxal -> (R)-S-Lactoylglutathione | cytosol | 4.4.1.5 | NZ_JADNLF010000012_1_71 | -
Hydroxyacylglutathione hydrolase | H2O + (R)-S-Lactoylglutathione -> Reduced glutathione + H+ + D-Lactate | cytosol | 3.1.2.6 | NZ_JADNLF010000003_1_265 | -